AGORA2 Staphylococcus aureus subsp aureus str JKD6008: Ubiquinone and other terpenoid-quinone biosynthesis
Organism: Staphylococcus aureus subsp aureus str JKD6008
24 reactions and 11 genes.

reaction | equation | compartment | EC | gene rule | PMID
Hydroxybenzoate octaprenyltransferase | 4-hydroxybenzoate + all-trans-Octaprenyl diphosphate → 3-Octaprenyl-4-hydroxybenzoate + Diphosphate | cytosol | 2.5.1.39 | - | -
Octaprenyl-hydroxybenzoate decarboxylase | 3-Octaprenyl-4-hydroxybenzoate + H+ → 2-Octaprenylphenol + CO2 | cytosol | 4.1.1.- | - | -
2-Octaprenylphenol hydroxylase (anaerobic) | 2-Octaprenylphenol + 2 ATP + 3 H2O + NAD+ → 2-Octaprenyl-6-hydroxyphenol + 2 ADP + 3 H+ + NADH + 2 phosphate | cytosol | - | - | -
2-octaprenyl-6-hydroxyphenol methylase | 2-Octaprenyl-6-hydroxyphenol + S-Adenosyl-L-methionine → 2-Octaprenyl-6-methoxyphenol + S-Adenosyl-L-homocysteine + H+ | cytosol | 2.1.1.222, 2.1.1.64 | - | -
2-octaprenyl-6-methoxyphenol hydroxylase (anaerobic) | 2-Octaprenyl-6-methoxyphenol + 2 ATP + 3 H2O + NAD+ → 2-Octaprenyl-6-methoxy-1,4-benzoquinol + 2 ADP + 3 H+ + NADH + 2 phosphate | cytosol | 1.14.13.- | - | -
2-Octaprenyl-6-methoxy-benzoquinol methylase | 2-Octaprenyl-6-methoxy-1,4-benzoquinol + S-Adenosyl-L-methionine → 2-Octaprenyl-3-methyl-6-methoxy- 1,4-benzoquinol + S-Adenosyl-L-homocysteine + H+ | cytosol | 2.1.1.201 | - | -
2-Octaprenyl-3-methyl-6-methoxy-1,4-benzoquinol hydroxylase (anaerobic) | 2-Octaprenyl-3-methyl-6-methoxy- 1,4-benzoquinol + 2 ATP + 3 H2O + NAD+ → 2-Octaprenyl-3-methyl-5-hydroxy-6-methoxy-1,4-benzoquinol + 2 ADP + 3 H+ + NADH + 2 phosphate | cytosol | 1.14.13.- | - | -
3-Dimethylubiquinonol 3-methyltransferase | 2-Octaprenyl-3-methyl-5-hydroxy-6-methoxy-1,4-benzoquinol + S-Adenosyl-L-methionine → S-Adenosyl-L-homocysteine + H+ + Ubiquinol-8 | cytosol | 2.1.1.64 | - | -
S-adenosylmethione,2-demthylmenaquinone methyltransferase (menaquinone 7) | S-Adenosyl-L-homocysteine + Menaquinol 7 + NADP+ → 2-Demethylmenaquinone 7 + S-Adenosyl-L-methionine + NADPH | cytosol | - | - | -
1,4-dihydroxy-2-naphthoate polyprenyltransferase | 2-Demethylmenaquinone 7 + CO2 + NADH + Diphosphate → 1,4-Dihydroxy-2-naphthoate + all-trans-Heptaprenyl diphosphate + NAD+ | cytosol | 2.5.1.74 | - | -
1,4-dihydroxy-2-naphthoate octaprenyltransferase | 1,4-Dihydroxy-2-naphthoate + all-trans-Octaprenyl diphosphate → 2-Demethylmenaquinone 8 + CO2 + H+ + Diphosphate | cytosol | - | 546342.4.1051.peg | -
S-adenosylmethione:2-demthylmenaquinone methyltransferase (menaquinone 8) | 2-Demethylmenaquinone 8 + S-Adenosyl-L-methionine ⇌ S-Adenosyl-L-homocysteine + H+ + Menaquinone 8 | cytosol | - | 546342.4.257.peg or 546342.4.1521.peg | -
1,4-dihydroxy-2-naphthoate octaprenyltransferase | 1,4-Dihydroxy-2-naphthoate + H+ + all-trans-Octaprenyl diphosphate → 2-Demethylmenaquinol 8 + CO2 + Diphosphate | cytosol | 2.5.1.74 | - | -
S-adenosylmethione:2-demthylmenaquinole methyltransferase (menaquinone 8) | 2-Demethylmenaquinol 8 + S-Adenosyl-L-methionine → S-Adenosyl-L-homocysteine + H+ + Menaquinol 8 | cytosol | 2.1.1.163 | - | -
2 succinyl 6 hydroxy 2 4 cyclohexadiene 1 carboxylate synthase | 2-Oxoglutarate + H+ + Isochorismate ⇌ 2-Succinyl-6-hydroxy-2,4-cyclohexadiene-1-carboxylate + CO2 + Pyruvate | cytosol | 4.2.99.20, 2.2.1.9 | - | -
O-succinylbenzoate-CoA synthase | 2-Succinyl-6-hydroxy-2,4-cyclohexadiene-1-carboxylate → H2O + o-Succinylbenzoate | cytosol | 4.2.1.- | SAA6008_RS09365 | -
o-succinylbenzoate-CoA ligase | ATP + CoA + o-Succinylbenzoate → AMP + Diphosphate + O-Succinylbenzoyl-CoA | cytosol | 6.2.1.26 | 546342.4.1862.peg | -
1,4-dihydroxy-2-naphthoyl-CoA synthase | H+ + O-Succinylbenzoyl-CoA → 1,4-Dihydroxy-2-naphthoyl-CoA + H2O | cytosol | - | SAA6008_RS05275 | -
1,4-dihydroxy-2-naphthoyl-CoA hydrolase | 1,4-Dihydroxy-2-naphthoyl-CoA + H2O → CoA + 1,4-Dihydroxy-2-naphthoate + H+ | cytosol | - | 546342.4.949.peg | -
naphthoate synthase | O-Succinylbenzoyl-CoA → CoA + 1,4-Dihydroxy-2-naphthoate | cytosol | 4.1.3.36 | 546342.4.1055.peg | -
4-hydroxybenzoate:pyruvate ligase, reversible | 4-hydroxybenzoate + Pyruvate ⇌ chorismate | cytosol | - | - | -
isochorismate synthase | chorismate ⇌ Isochorismate | cytosol | 5.4.99.6 | 546342.4.1052.peg | -
2-succinyl-5-enolpyruvyl-6-hydroxy-3-cyclohexene-1-carboxylic-acid synthase | 2-Oxoglutarate + H+ + Isochorismate → 2-Succinyl-5-enolpyruvyl-6-hydroxy-3-cyclohexene-1-carboxylate + CO2 | cytosol | 2.2.1.9 | 546342.4.1053.peg | -
2-succinyl-6-hydroxy-2,4-cyclohexadiene-1-carboxylate synthase | 2-Succinyl-5-enolpyruvyl-6-hydroxy-3-cyclohexene-1-carboxylate → 2-Succinyl-6-hydroxy-2,4-cyclohexadiene-1-carboxylate + Pyruvate | cytosol | 4.2.99.20 | 546342.4.1054.peg | -

Genes: 546342.4.257.peg, 546342.4.1521.peg, 546342.4.1051.peg, SAA6008_RS05275, 546342.4.1052.peg, 546342.4.949.peg, 546342.4.1055.peg, 546342.4.1053.peg, 546342.4.1054.peg, 546342.4.1862.peg, SAA6008_RS09365